A KEGG organism pathway
Organism: Halomonas sp. A3H3 (Prokaryotes > Bacteria > other Gammaproteobacteria > Halomonas)
Genes are placed on KEGG's reference pathway by orthology. The organism may not use every step.
Only part of this genome's gene assignments is listed here.

Reaction sequence 1
1. Phosphoenolpyruvate + CO2 => Oxaloacetate. Orthophosphate + Oxaloacetate <=> H2O + Phosphoenolpyruvate + CO2 (R00345, EC 4.1.1.31). Catalysed by phosphoenolpyruvate carboxylase: HALA3H3_930013.
2. Oxaloacetate => (S)-Malate. (S)-Malate + NAD+ <=> Oxaloacetate + NADH + H+ (R00342, EC 1.1.1.37). Catalysed by malate dehydrogenase: mdh (HALA3H3_1000024).

Reaction sequence 2 (genes listed for only part of it)
1. CO2 + D-Ribulose 1,5-bisphosphate => 3-Phospho-D-glycerate. Reaction R00024.
2. 3-Phospho-D-glycerate => 3-Phospho-D-glyceroyl phosphate. ATP + 3-Phospho-D-glycerate <=> ADP + 3-Phospho-D-glyceroyl phosphate (R01512, EC 2.7.2.3). Catalysed by phosphoglycerate kinase: pgk (HALA3H3_350020).
3. 3-Phospho-D-glyceroyl phosphate => D-Glyceraldehyde 3-phosphate. D-Glyceraldehyde 3-phosphate + Orthophosphate + NAD+ <=> 3-Phospho-D-glyceroyl phosphate + NADH + H+ (R01061, EC 1.2.1.12). Catalysed by glyceraldehyde 3-phosphate dehydrogenase (phosphorylating): epd (HALA3H3_800078), HALA3H3_830039.
4. D-Glyceraldehyde 3-phosphate <=> Glycerone phosphate (R01015, EC 5.3.1.1). Catalysed by triosephosphate isomerase (TIM): tpiA (HALA3H3_310029).
5. D-Glyceraldehyde 3-phosphate + Glycerone phosphate => D-Fructose 1,6-bisphosphate. D-Fructose 1,6-bisphosphate <=> Glycerone phosphate + D-Glyceraldehyde 3-phosphate (R01068, EC 4.1.2.13). Catalysed by fructose-bisphosphate aldolase, class II: fba (HALA3H3_350021); fructose-bisphosphate aldolase, class I: fbaB (HALA3H3_490107).
6. D-Fructose 1,6-bisphosphate => D-Fructose 6-phosphate. Reaction R00762.
7. D-Fructose 6-phosphate + D-Glyceraldehyde 3-phosphate <=> D-Erythrose 4-phosphate + D-Xylulose 5-phosphate (R01067, EC 2.2.1.1). Catalysed by transketolase: tktA (HALA3H3_350016), tktA (HALA3H3_700017).
8. D-Erythrose 4-phosphate + Glycerone phosphate => Sedoheptulose 1,7-bisphosphate. Sedoheptulose 1,7-bisphosphate <=> Glycerone phosphate + D-Erythrose 4-phosphate (R01829, EC 4.1.2.13). Catalysed by fructose-bisphosphate aldolase, class II: fba; fructose-bisphosphate aldolase, class I: fbaB.
9. From the product of step 7: D-Erythrose 4-phosphate + D-Fructose 6-phosphate => Sedoheptulose 7-phosphate + D-Glyceraldehyde 3-phosphate. Reaction R08575.
10. From the product of step 8: Sedoheptulose 1,7-bisphosphate => Sedoheptulose 7-phosphate. Reaction R01845.
11. Sedoheptulose 7-phosphate + D-Glyceraldehyde 3-phosphate <=> D-Ribose 5-phosphate + D-Xylulose 5-phosphate (R01641, EC 2.2.1.1). Catalysed by transketolase: tktA.
12. D-Ribose 5-phosphate <=> D-Ribulose 5-phosphate (R01056, EC 5.3.1.6). Catalysed by ribose 5-phosphate isomerase A: rpiA (HALA3H3_360021); ribose 5-phosphate isomerase B: ywlF (HALA3H3_700019).
13. From the product of step 11: D-Xylulose 5-phosphate => D-Ribulose 5-phosphate. D-Ribulose 5-phosphate <=> D-Xylulose 5-phosphate (R01529, EC 5.1.3.1). Catalysed by ribulose-phosphate 3-epimerase: rpe (HALA3H3_780056).
14. D-Ribulose 5-phosphate => D-Ribulose 1,5-bisphosphate. Reaction R01523.

Further reactions
* Oxaloacetate => Phosphoenolpyruvate. ATP + Oxaloacetate <=> ADP + Phosphoenolpyruvate + CO2 (R00341, EC 4.1.1.49). Catalysed by phosphoenolpyruvate carboxykinase (ATP): pckA (HALA3H3_1000050).

The pathway described above: Carbon fixation in photosynthetic organisms - Halomonas sp. A3H3
KEGG pathway haah00710
Class: Metabolism > Energy metabolism

Modules complete in this genome
* CAM (Crassulacean acid metabolism), dark (M00168)
